Organism: Bos taurus
Category: Metabolic

Description:
A triglyceride (TG, triacylglycerol, TAG, or triacylglyceride) is an ester derived from glycerol and three fatty acids. Triglycerides are the main constituents of body fat in humans and other animals, as well as vegetable fat. They are also present in the blood to enable the bidirectional transference of adipose fat and blood glucose from the liver, and are a major component of human skin oils (Wikipedia). De novo biosynthesis of triglycerides is also known as the phosphatidic acid pathway, and it is mainly associated with the liver and adipose tissue. All membrane-localized enzymes are coloured dark green in the image. First, dihydroxyacetone phosphate (or glycerone phosphate) from glycolysis is used by the cytosolic enzyme glycerol-3-phosphate dehydrogenase [NAD(+)] to synthesize sn-glycerol 3-phosphate. Second, the mitochondrial outer membrane enzyme glycerol-3-phosphate acyltransferase esterifies an acyl-group to the sn-1 position of sn-glycerol 3-phosphate to form 1-acyl-sn-glycerol 3-phosphate (lysophosphatidic acid or LPA). The next three steps are localized to the endoplasmic reticulum membrane. The enzyme 1-acyl-sn-glycerol-3-phosphate acyltransferase converts LPA into phosphatidic acid (1,2-diacyl-sn-glycerol 3-phosphate) by esterifying an acyl-group to the sn-2 position of the glycerol backbone. Next, magnesium-dependent phosphatidate phosphatase catalyzes the conversion of phosphatidic acid into diacylglycerol. Last, the enzyme diacylglycerol O-acyltransferase synthesizes triacylglycerol from diacylglycerol and a fatty acyl-CoA.

Reactions and transport:
1. NADH + Dihydroxyacetone phosphate + Hydrogen Ion => NAD + Glycerol 3-phosphate; catalyst: Glycerol-3-phosphate dehydrogenase [NAD(+)], cytoplasmic (GPD1)
2. Heneicosanoyl-CoA + Glycerol 3-phosphate => Coenzyme A + LPA(21:0/0:0); catalyst: Dihydroxyacetone phosphate acyltransferase (GNPAT)
3. Transport: LPA(21:0/0:0) [Mitochondrial Outer Membrane] => LPA(21:0/0:0) [Endoplasmic Reticulum Membrane]
4. LPA(21:0/0:0) + Pentadecanoyl-CoA => Coenzyme A + PA(21:0/15:0); catalyst: 1-acyl-sn-glycerol-3-phosphate acyltransferase alpha (AGPAT1)
5. Water + PA(21:0/15:0) => DG(21:0/15:0/0:0) + Phosphate; catalyst: Lipin 1 (LPIN1)
6. DG(21:0/15:0/0:0) + Anteisoheneicosanoyl-CoA => Coenzyme A + TG(21:0/15:0/a-21:0); catalyst: Diacylglycerol O-acyltransferase 1 (DGAT1)

Linked pathways:
Glycolysis via Dihydroxyacetone phosphate

Proteins:
Glycerol-3-phosphate dehydrogenase [NAD(+)], cytoplasmic (GPD1, Q5EA88); Dihydroxyacetone phosphate acyltransferase (GNPAT, A4IF87); Lipin 1 (LPIN1, E1BPE8); Diacylglycerol O-acyltransferase 1 (DGAT1, Q8MK44); 1-acyl-sn-glycerol-3-phosphate acyltransferase alpha (AGPAT1, Q95JH2)

Metabolites:
Anteisoheneicosanoyl-CoA; Coenzyme A; DG(21:0/15:0/0:0); Dihydroxyacetone phosphate; Glycerol 3-phosphate; Heneicosanoyl-CoA; Hydrogen Ion; LPA(21:0/0:0); NAD; NADH; PA(21:0/15:0); Pentadecanoyl-CoA; Phosphate; TG(21:0/15:0/a-21:0); Water

Pathway: De Novo Triacylglycerol Biosynthesis TG(21:0/15:0/a-21:0) (SMP0109491, PW110534)